1 2 Propanediol Catabolism in Klebsiella pneumoniae subsp. pneumoniae MGH 78578
Subsystem of KpSC_pan_metabolic_model_v2 (lazzarigioele/paper_gempipe), a genome-scale metabolic model of Klebsiella pneumoniae subsp. pneumoniae MGH 78578. It holds 3 reactions and 10 genes.
The model file names no subsystems; reactions are grouped by the subsystem or pathway that their identifiers have in BiGG, VMH, KEGG or MetaCyc, so a group may be only a fragment of its pathway.

1. R Propane 1 2 diol dehydratase
   (R)-Propane-1,2-diol → H2O + Propanal  (cytosol)
   Genes: pduC [KPN_03205] and pduD [KPN_03206] and 16703_5_22_02277 and KPN_03208 and K_quasi_quasi_SB98_00881

2. Alcohol dehydrogenase Propanal, EC 1.1.1.202, 1.1.1.21, 1.1.1.2, 1.1.1.1, 1.1.1.51
   H+ + Nicotinamide adenine dinucleotide - reduced + Propanal → Nicotinamide adenine dinucleotide + 1-Propanol  (cytosol)
   Genes: pduQ [KPN_03217] or Kqq_0001_BV or dhaT [KPN_03491] or Klebsiella_variicola_INF345_04535

3. Methylmalonate-semialdehyde dehydrogenase (propanol), EC 1.2.1.87
   Coenzyme A + Nicotinamide adenine dinucleotide + Propanal → H+ + Nicotinamide adenine dinucleotide - reduced + Propanoyl-CoA  (cytosol)
   Genes: pduP [KPN_03216]

Genes: pduQ, Kqq_0001_BV, dhaT, Klebsiella_variicola_INF345_04535, pduP, pduC, pduD, 16703_5_22_02277, KPN_03208, K_quasi_quasi_SB98_00881